Lysine degradation in Acinetobacter baumannii strain 470.775
Subsystem of iCN718 strain model 470.775, a genome-scale metabolic model of Acinetobacter baumannii strain 470.775. It holds 5 reactions and 4 genes.

- 2 Oxoadipate + Lipoamide C8H15NOS2 → S-Glutaryldihydrolipoamide + CO2 in the cytosol. OGDE1, encoded by ABAYE0780.
- S-Glutaryldihydrolipoamide + Coenzyme A ⇌ Dihydrolipoamide C8H17NOS2 + Glutaryl-CoA mitochondria in the cytosol. Glutaryl CoAdihydrolipoamide S succinyltransferase (EC 2.3.1.61), encoded by ABAYE0781.
- Glutaryl-CoA mitochondria ⇌ Crotonoyl-CoA + CO2 in the cytosol. GCDH, encoded by ABAYE3097.
- L-Lysine + Nicotinamide adenine dinucleotide phosphate - reduced + O2 ⇌ Nicotinamide adenine dinucleotide phosphate + Nhlys in the cytosol. ABSD, encoded by ABAYE1094.
- H2O + (S)-Methylmalonate semialdehyde + Nicotinamide adenine dinucleotide ⇌ 2 H+ + Methylmalonate + Nicotinamide adenine dinucleotide - reduced in the cytosol. ALDH_1, no gene assigned.